Pathway: Nitrogen cycle - Tripterygium wilfordii (thunder duke vine)
KEGG pathway twl01310
Organism: Tripterygium wilfordii (thunder duke vine) (Eukaryotes > Plants > Eudicots > Bittersweet family)
Genes are placed on KEGG's reference pathway by orthology. The organism may not use every step.
Class: Pathway map

Assimilatory nitrate reduction, nitrate => ammonia (module M00531, complete in this genome):
(1) Nitrate => Nitrite. Nitrite + NAD+ + H2O <=> Nitrate + NADH + H+ (R00794, EC 1.7.1.1, 1.7.1.2). Catalysed by nitrate reductase (NAD(P)H): 120009223. Alternatively: Nitrite + NADP+ + H2O <=> Nitrate + NADPH + H+ (R00796, EC 1.7.1.2, 1.7.1.3). Catalysed by nitrate reductase (NAD(P)H): 120009223.
(2) Nitrite => Ammonia. Ammonia + 2 H2O + 6 Oxidized ferredoxin <=> Nitrite + 6 Reduced ferredoxin + 6 H+ (R00790, EC 1.7.7.1). Catalysed by ferredoxin-nitrite reductase: 120014583.

Modules complete in this genome:
Assimilatory nitrate reduction, nitrate => ammonia (M00531)
